Pathway: Nitrogen cycle - Flavobacterium enshiense
KEGG pathway feh01310
Organism: Flavobacterium enshiense (Prokaryotes > Bacteria > Bacteroidota > Flavobacterium)
Derived from the reference map by orthology, which does not show that the pathway is active here.
Class: Pathway map

[Denitrification, nitrate => nitrogen (module M00529, partly present)]
(1) Nitrate => Nitrite. Reaction R00798. No gene is listed for this step.
(2) Nitrite => Nitric oxide. Nitric oxide + H2O + Ferricytochrome c <=> Nitrite + Ferrocytochrome c + H+ (R00783, EC 1.7.2.1). Catalysed by nitrite reductase (NO-forming): nirK (LZF87_00535). Alternatively: Nitric oxide + H2O + Oxidized azurin <=> Nitrite + Reduced azurin + H+ (R00785, EC 1.7.2.1). Catalysed by nitrite reductase (NO-forming): nirK.
(3) Nitric oxide => Nitrous oxide. 2 Nitric oxide + 2 Ferrocytochrome c + 2 H+ <=> Nitrous oxide + 2 Ferricytochrome c + H2O (R00294, EC 1.7.2.5). Catalysed by nitric oxide reductase subunit B: LZF87_00565.
(4) Nitrous oxide => Nitrogen. Nitrogen + 2 Ferricytochrome c + H2O <=> Nitrous oxide + 2 Ferrocytochrome c + 2 H+ (R02804, EC 1.7.2.4). Catalysed by nitrous-oxide reductase: nosZ (LZF87_00700).
